One subsystem of blankName (saracardoso/Metabolic_Models), a genome-scale metabolic model of Homo sapiens: 10 reactions and 13 genes.

- globotriaosylceramide + UDP-N-acetyl-D-galactosamine -> globoside + H+ + UDP in the lysosome. MAR00806 (EC 2.4.1.79), encoded by B3GALNT1. KEGG R05962; MetaNetX MNXR96156. Closed in the default model.
- LacCer pool + UDP-galactose -> globotriaosylceramide + H+ + UDP in the cytosol. MAR00801 (EC 2.4.1.228), encoded by A4GALT. KEGG R05960; MetaNetX MNXR108202. Closed in the default model.
- globotriaosylceramide + H2O -> galactose + LacCer pool in the cytosol. MAR00803 (EC 3.2.1.22), encoded by GLA. KEGG R05961; MetaNetX MNXR108300.
- globotriaosylceramide + UDP-N-acetyl-D-galactosamine -> globoside + H+ + UDP in the cytosol. MAR00805 (EC 2.4.1.79), encoded by B3GALNT1. KEGG R05962; MetaNetX MNXR96156. Closed in the default model.
- globoside + H2O -> globotriaosylceramide + N-acetylgalactosamine in the cytosol. MAR00807 (EC 3.2.1.52), encoded by HEXB or HEXD or HEXA. KEGG R05963; MetaNetX MNXR108717.
- globoside + UDP-galactose -> galactosylgloboside + H+ + UDP in the cytosol. MAR00809 (EC 2.4.1.-), encoded by B3GALT5. KEGG R05964; MetaNetX MNXR96166.
- CMP-N-acetylneuraminate + galactosylgloboside -> CMP + monosialylgalactosylgloboside in the cytosol. MAR00812 (EC 2.4.99.4), encoded by ST3GAL1 or ST3GAL4 or ST3GAL2. KEGG R05967; MetaNetX MNXR109965.
- monosialylgalactosylgloboside + UDP-N-acetyl-D-galactosamine -> H+ + UDP + V3(NeuAc)2-Gb5Cer in the cytosol. MAR00814 (EC 2.4.99.8), encoded by ST8SIA1.
- globoside + UDP-N-acetyl-D-galactosamine -> H+ + IV3GalNAca-Gb4Cer + UDP in the cytosol. MAR00810 (EC 2.4.1.88), encoded by GBGT1. KEGG R05965; MetaNetX MNXR108715. Closed in the default model.
- H2O + IV3GalNAca-Gb4Cer -> globoside + N-acetylgalactosamine in the cytosol. MAR00811 (EC 3.2.1.49), encoded by NAGA. KEGG R05966; MetaNetX MNXR108716. Closed in the default model.

Subsystem: Glycosphingolipid biosynthesis-globo series